One subsystem of Lactobacillus plantarum strain Nizo1840 (Tjmoutinho/Lactobacillus), a genome-scale metabolic model of Lactiplantibacillus plantarum: 3 reactions and 1 gene.
The model file names no subsystems; reactions are grouped by the subsystem or pathway that their identifiers have in BiGG, VMH, KEGG or MetaCyc, so a group may be only a fragment of its pathway.

reaction | equation | compartment | EC | gene rule | PMID
rxn07875 | H2O + NAD + Geranial ⇌ NADH + 2 H+ + Geranic acid | cytosol | 1.2.1.-, 1.2.1.86 | 1590_._230_._peg_._514 | -
rxn07876 | H2O + NAD + (R)-(+)-Citronellal ⇌ NADH + 2 H+ + Citronellate | cytosol | 1.2.1.- | 1590_._230_._peg_._514 | -
rxn07885 | H2O + NAD + (S)-(-)-Citronellal ⇌ NADH + 2 H+ + Citronellate | cytosol | 1.2.1.- | 1590_._230_._peg_._514 | -

Subsystem: Geraniol degradation